CP022562 (sDiegoMart/coralme): Threonine and Lysine Metabolism
Organism: an organism or community that the file does not name
15 reactions and 15 genes.
The model file names no subsystems; reactions are grouped by the subsystem or pathway that their identifiers have in BiGG, VMH, KEGG or MetaCyc, so a group may be only a fragment of its pathway.

- ATP + L-Aspartate <-> ADP + 4-Phospho-L-aspartate in the cytosol. Aspartate kinase (EC 2.7.2.4), encoded by G_PA14_52580.
- Phosphate + NADP+ + L-Aspartate 4-semialdehyde <-> H+ + NADPH + 4-Phospho-L-aspartate in the cytosol. Aspartate-semialdehyde dehydrogenase (EC 1.2.1.11), encoded by G_PA14_23800.
- ATP + L-Homoserine -> ADP + H+ + O-Phospho-L-homoserine in the cytosol. Homoserine kinase (EC 2.7.1.39, 3.1.3.3), encoded by G_PA14_72510.
- H2O + O-Phospho-L-homoserine -> Phosphate + L-Threonine in the cytosol. Threonine synthase (EC 4.2.3.1), encoded by G_PA14_16090.
- H2O + N-Succinyl-LL-2,6-diaminoheptanedioate -> Succinate + LL-2,6-Diaminoheptanedioate in the cytosol. Succinyl-diaminopimelate desuccinylase (EC 3.5.1.18), encoded by G_PA14_49380.
- LL-2,6-Diaminoheptanedioate <-> Meso-2,6-Diaminoheptanedioate in the cytosol. Diaminopimelate epimerase (EC 5.1.1.7), encoded by G_PA14_69690.
- H+ + Meso-2,6-Diaminoheptanedioate -> CO2 + L-Lysine in the cytosol. Diaminopimelate decarboxylase (EC 4.1.1.20), encoded by G_PA14_69670.
- H+ + L-Lysine -> CO2 + 1,5-Diaminopentane in the cytosol. Lysine decarboxylase (EC 4.1.1.18, 4.1.1.19), encoded by G_PA14_41020.
- 2-Oxoglutarate + N-Succinyl-LL-2,6-diaminoheptanedioate <-> L-Glutamate + N-Succinyl-2-L-amino-6-oxoheptanedioate in the cytosol. Succinyldiaminopimelate transaminase (EC 2.6.1.17, 2.6.1.11), encoded by G_PA14_17030 or G_PA14_06920.
- H+ + L-2-Amino-3-oxobutanoate -> CO2 + Aminoacetone in the cytosol. L-2-amino-3-oxobutanoate decarboxylation (spontaneous) (EC 1.1.1.381), encoded by G_PA_s0001.
- H+ + NADH + Aminoacetone <-> NAD+ + 1-Aminopropan-2-ol in the cytosol. Aminopropanol dehydrogenase reversible (EC 1.1.1.75, 2.3.1.37), no gene assigned.
- NADP+ + L-Homoserine <-> H+ + NADPH + L-Aspartate 4-semialdehyde in the cytosol. Homoserine dehydrogenase (NADPH) (EC 1.1.1.3), encoded by G_PA14_16070.
- Pyruvate + L-Aspartate 4-semialdehyde -> 2 H2O + H+ + 2,3-Dihydrodipicolinate in the cytosol. Dihydrodipicolinate synthase (EC 2.5.1.72, 4.3.3.7), encoded by G_PA14_51270.
- H+ + NADPH + 2,3-Dihydrodipicolinate -> NADP+ + 2,3,4,5-Tetrahydrodipicolinate in the cytosol. Dihydrodipicolinate reductase (NADPH) (EC 1.3.1.26, 1.17.1.8), encoded by G_PA14_62940.
- H2O + Succinyl-CoA + 2,3,4,5-Tetrahydrodipicolinate -> CoA + N-Succinyl-2-L-amino-6-oxoheptanedioate in the cytosol. Tetrahydrodipicolinate succinylase (EC 2.3.1.117), encoded by G_PA14_16950.